Pathway: Toluene degradation - Burkholderia cepacia GG4
KEGG pathway bct00623
Organism: Burkholderia cepacia GG4 (Prokaryotes > Bacteria > Betaproteobacteria > Burkholderia)
Genes are placed on KEGG's reference pathway by orthology. The organism may not use every step.
Class: Metabolism > Xenobiotics biodegradation and metabolism

## Reactions
- Toluene => Benzyl alcohol. Benzyl alcohol + 2 Oxidized ferredoxin + H2O <=> Toluene + Oxygen + 2 Reduced ferredoxin + 2 H+ (R02550, EC 1.14.15.26, 1.14.13.-). Catalysed by toluene monooxygenase electron transfer component: GEM_5810.
- Benzaldehyde => Benzoate. Benzaldehyde + NAD+ + H2O <=> Benzoate + NADH + H+ (R01419, EC 1.2.1.28). Catalysed by benzaldehyde dehydrogenase (NAD): GEM_0848.
- Toluene => o-Cresol. Toluene + Oxygen + NADH + H+ <=> o-Cresol + NAD+ + H2O (R03560, EC 1.14.13.243). Catalysed by phenol/toluene 2-monooxygenase (NADH) P3/A3: GEM_5410; phenol/toluene 2-monooxygenase (NADH) P1/A1: GEM_5412; phenol/toluene 2-monooxygenase (NADH) P2/A2: GEM_5411; phenol/toluene 2-monooxygenase (NADH) P4/A4: GEM_5409; phenol/toluene 2-monooxygenase (NADH) P5/A5: GEM_5408; phenol/toluene 2-monooxygenase (NADH) P0/A0: GEM_5413.
- o-Cresol => 2,3-Dihydroxytoluene. o-Cresol + Oxygen + NADH + H+ <=> 2,3-Dihydroxytoluene + NAD+ + H2O (R03608, EC 1.14.13.243). Catalysed by phenol/toluene 2-monooxygenase (NADH) P3/A3: GEM_5410; phenol/toluene 2-monooxygenase (NADH) P1/A1: GEM_5412; phenol/toluene 2-monooxygenase (NADH) P2/A2: GEM_5411; phenol/toluene 2-monooxygenase (NADH) P4/A4: GEM_5409; phenol/toluene 2-monooxygenase (NADH) P5/A5: GEM_5408; phenol/toluene 2-monooxygenase (NADH) P0/A0: GEM_5413.
- Toluene => 3-Cresol. Toluene + Oxygen + NADPH + H+ <=> 3-Cresol + NADP+ + H2O (R03562, EC 1.14.13.-). Catalysed by toluene monooxygenase electron transfer component: GEM_5810.
- 3-Hydroxybenzaldehyde => 3-Hydroxybenzoate. 3-Hydroxybenzaldehyde + NAD+ + H2O <=> 3-Hydroxybenzoate + NADH + H+ (R07667, EC 1.2.1.28). Catalysed by benzaldehyde dehydrogenase (NAD): GEM_0848.
- Toluene => 4-Cresol. Toluene + NADH + H+ + Oxygen <=> 4-Cresol + NAD+ + H2O (R05666, EC 1.14.13.236). Catalysed by toluene monooxygenase electron transfer component: GEM_5810.
- 4-Hydroxybenzaldehyde => 4-Hydroxybenzoate. 4-Hydroxybenzaldehyde + NAD+ + H2O <=> 4-Hydroxybenzoate + NADH + H+ (R01293, EC 1.2.1.28). Catalysed by benzaldehyde dehydrogenase (NAD): GEM_0848.
- 4-Methylcatechol => 3-Methyl-cis,cis-hexadienedioate. 4-Methylcatechol + Oxygen <=> 3-Methyl-cis,cis-hexadienedioate (R05299, EC 1.13.11.1). Catalysed by catechol 1,2-dioxygenase: GEM_4994.
- 3-Methyl-cis,cis-hexadienedioate => 4-Methylmuconolactone. 4-Methylmuconolactone <=> 3-Methyl-cis,cis-hexadienedioate (R05300, EC 5.5.1.1). Catalysed by muconate cycloisomerase: GEM_4993.
- 3-Methyl-cis,cis-hexadienedioate <=> 3-Methylmuconolactone (R09229, EC 5.5.1.1). Catalysed by muconate cycloisomerase: GEM_4993.
- 3-Chloro-2-methyldienelactone => 3-Chloro-2-methylmaleylacetate. 3-Chloro-2-methyldienelactone + H2O <=> 3-Chloro-2-methylmaleylacetate (R09220, EC 3.1.1.45). Catalysed by carboxymethylenebutenolidase: GEM_4876.
- 2-Chloro-5-methyl-cis-dienelactone => 2-Chloro-5-methylmaleylacetate. 2-Chloro-5-methyl-cis-dienelactone + H2O <=> 2-Chloro-5-methylmaleylacetate (R09222, EC 3.1.1.45). Catalysed by carboxymethylenebutenolidase: GEM_4876.
- 2-Chloro-5-methylmaleylacetate => 5-Methylmaleylacetate. 2-Chloro-5-methylmaleylacetate + NADH + H+ <=> 5-Methylmaleylacetate + NAD+ + Hydrochloric acid (R09223, EC 1.3.1.32). Catalysed by maleylacetate reductase: GEM_4965, GEM_5253.
- 5-Methylmaleylacetate => 2-Methyl-3-oxoadipate. 5-Methylmaleylacetate + NADH + H+ <=> 2-Methyl-3-oxoadipate + NAD+ (R09224, EC 1.3.1.32). Catalysed by maleylacetate reductase: GEM_4965, GEM_5253.
